A KEGG organism pathway
Organism: Archaeoglobus fulgidus DSM 4304 (Prokaryotes > Archaea > Methanobacteriota > Archaeoglobus)
The steps and any description are KEGG's general ones. This genome's genes are matched to them by orthology.

[Reactions]
* UDP-alpha-D-galactose <=> UDP-glucose. UDP-glucose <=> UDP-alpha-D-galactose (R00291, EC 5.1.3.2). Catalysed by UDP-glucose 4-epimerase: AF_0361.
* D-Glucose 1-phosphate <=> alpha-D-Glucose 6-phosphate (R00959, EC 5.4.2.2). Catalysed by phosphomannomutase / phosphoglucomutase: AF_0458.

This pathway is Galactose metabolism - Archaeoglobus fulgidus DSM 4304.
KEGG pathway afu00052
Class: Metabolism > Carbohydrate metabolism
